Terpenoid backbone biosynthesis in Blautia obeum
Subsystem of 40520.94 (emmamglass/ProbioticsAndWomensHealth), a genome-scale metabolic model of Blautia obeum. It holds 13 reactions and 15 genes.
The model file names no subsystems; reactions are grouped by the subsystem or pathway that their identifiers have in BiGG, VMH, KEGG or MetaCyc, so a group may be only a fragment of its pathway.
Identifiers like rob:CK5_03010 are KEGG genes, often of other species, which seem to stand in for this genome's matching genes.

1. (E)-4-hydroxy-3-methylbut-2-en-1-yl-diphosphate:oxidized ferredoxin, EC 1.17.7.1
   2-C-methyl-D-erythritol2-4-cyclodiphosphate + 2 H+ + 2 Reducedferredoxin <=> 1-Hydroxy-2-methyl-2-butenyl 4-diphosphate + H2O + 2 Oxidizedferredoxin  (cytosol)
   Genes: rob:CK5_03010

2. (E)-4-hydroxy-3-methylbut-2-en-1-yl diphosphate reductase, EC 1.17.1.2
   NADH + H+ + 1-Hydroxy-2-methyl-2-butenyl 4-diphosphate => H2O + NAD + DMAPP  (cytosol)
   Genes: piv:NCTC13079_00754 or rob:CK5_25640 or sth:STH1670

3. Isopentenylpyrophosphate Isomerase, EC 5.3.3.2
   Isopentenyldiphosphate <=> DMAPP  (cytosol)
   Genes: ten:LPB136_04475 or piv:NCTC13079_01562

4. (2E,6E)-farnesyl diphosphate synthetase, EC 2.5.1.1
   Isopentenyldiphosphate + DMAPP => PPi + H+ + Geranyldiphosphate  (cytosol)
   Genes: blab:EYS05_12675

5. (2E,6E)-farnesyl diphosphate synthase, EC 2.5.1.10
   Geranyldiphosphate + Isopentenyldiphosphate => PPi + H+ + Farnesyldiphosphate  (cytosol)
   Genes: blab:EYS05_12675

6. Heppp Synthase, EC 2.5.1.30
   Farnesyldiphosphate + 4 Isopentenyldiphosphate => all-trans-Heptaprenyl diphosphate + 4 PPi + 4 H+  (cytosol)
   Genes: sth:STH903 or rob:CK5_15590

7. Trans,Trans-Farnesyl-Diphosphate:Isopentenyl-Diphosphate Farnesyltranstransferase, EC 2.5.1.29
   Isopentenyldiphosphate + Farnesyldiphosphate => Geranylgeranyl diphosphate + PPi + H+  (cytosol)
   Genes: blab:EYS05_12675

8. (E)-4-hydroxy-3-methylbut-2-en-1-yl diphosphate reductase, EC 1.17.1.2
   NADPH + H+ + 1-Hydroxy-2-methyl-2-butenyl 4-diphosphate => H2O + NADP + Isopentenyldiphosphate  (cytosol)
   Genes: piv:NCTC13079_00754 or rob:CK5_25640 or sth:STH1670

9. Di-Trans,Poly-Cis-Decaprenyl-Diphosphate:Isopentenyl-Diphosphate, EC 2.5.1.31
   trans,trans,cis-Geranylgeranyl diphosphate + 7 Isopentenyldiphosphate => 7 PPi + 7 H+ + Bactoprenyl diphosphate  (cytosol)
   Genes: rob:CK5_30120

10. 2-C-methyl-D-erythritol 2,4-cyclodiphosphate synthase, EC 4.6.1.12
   CMP + 2-C-methyl-D-erythritol2-4-cyclodiphosphate => 2-phospho-4--cytidine5-diphospho-2-C-methyl-D-erythritol  (cytosol)
   Genes: rob:CK5_09870

11. Cdp-Me Kinase, EC 2.7.1.148
   4--cytidine5-diphospho-2-C-methyl-D-erythritol + ATP <=> ADP + H+ + 2-phospho-4--cytidine5-diphospho-2-C-methyl-D-erythritol  (cytosol)
   Genes: rob:CK5_13010

12. 1-Deoxy-D-xylulose-5-phosphate isomeroreductase, EC 1.1.1.267
   2-C-methyl-D-erythritol4-phosphate + NADP <=> NADPH + H+ + 1-deoxy-D-xylulose5-phosphate  (cytosol)
   Genes: psim:KR76_10670 or rob:CK5_30100

13. Protein-S Isoprenylcysteine O-Methyltransferase, EC 2.1.1.100
   Protein C-terminal S-farnesyl-L-cysteine + S-Adenosyl-L-methionine <=> Protein C-terminal S-farnesyl-L-cysteine methyl ester + S-Adenosyl-homocysteine  (cytosol)
   Genes: xtn:FD63_00170